Lysine biosynthesis in an organism or community that the file does not name
Subsystem of iCTH665 (maranasgroup/iCTH669), a genome-scale metabolic model of an organism or community that the file does not name. It holds 4 reactions and 4 genes.
The model file names no subsystems; reactions are grouped by the subsystem or pathway that their identifiers have in BiGG, VMH, KEGG or MetaCyc, so a group may be only a fragment of its pathway.

reaction | equation | compartment | EC | gene rule | PMID
meso-2,6-diaminoheptanedioate:NADP+ oxidoreductase (deaminating) | L-2-Amino-6-oxopimelate + H plus c + NADPH_c + NH3_c → meso 2 6 Diaminopimelate c + H2O_c + NADP_c | cytosol | 1.4.1.16 | GenBank_diaminopimelate_dehydrogenase_Clo1313_1295 | -
L-2,3,4,5-tetrahydrodipicolinate N2-acetyltransferase | Acetyl CoA c + H2O_c + tetrahydrodipicolinate_c → CoA_c + L 2 Acetamido 6 oxopimelate c | cytosol | 2.3.1.89 | - | -
E N-acetyl-L,L-diaminopimelate aminotransferase | L Glutamate c + L 2 Acetamido 6 oxopimelate c → 2 Oxoglutarate c + N acetyl LL 2 6 diaminopimelate c | cytosol | 2.6.1.- | GenBank_aminotransferase_class_I_and_II_Clo1313_1858 | -
Dihydrodipicolinate reductase (NADH) | Dihydrodipicolinate_c + H plus c + NADH_c ⇌ NAD_c + tetrahydrodipicolinate_c | cytosol | 1.17.1.8 | GenBank_dihydrodipicolinate_reductase_Clo1313_1253 or GenBank_dihydrodipicolinate_reductase_Clo1313_1090 | -